One subsystem of 1496.6005.PATRIC.KEGGprot.bhi (csbl/cdifficile_diet_interactions), a genome-scale metabolic model of an organism or community that the file does not name: 13 reactions and 41 genes.
The model file names no subsystems; reactions are grouped by the subsystem or pathway that their identifiers have in BiGG, VMH, KEGG or MetaCyc, so a group may be only a fragment of its pathway.
Gene identifiers with a prefix, such as stb:SGPB_0908, appear to be sequence matches in KEGG and can belong to other species.

1. Protein-N(pai)-phosphohistidine:sugar N(pai)-phosphotransferase, EC 2.7.1.69
   beta-Lactose + Protein N-pros-phosphohistidine <-> Lactose-6-phosphate + Protein histidine  (cytosol)
   Genes: stb:SGPB_0908 or erm:EYR00_14535 or str:Sterm_3457 or ssch:LH95_06740 or cia:BEN51_10670 or sri:SELR_04240 or scv:A4G25_04595 or str:Sterm_3458 or lalw:BTM29_10595 or san:gbs1330 or csb:CLSA_c41100 or lfm:LF20184_07460 or sscu:CEP64_06360 or sll:SLITO_v1c06890 or cbv:U729_2187 or roc:HF520_11835

2. Protein-N(pai)-phosphohistidine:sugar N(pai)-phosphotransferase, EC 2.7.1.69
   Dulcose + Protein N-pros-phosphohistidine <-> Galactitol 1-phosphate + Protein histidine  (cytosol)
   Genes: cdc:CD196_0043 or cdc:CD196_2170 or toc:Toce_1446 or cdf:CD630_00410 or cdf:CD630_22820 or cdc:CD196_0964 or cdc:CD196_2136 or cdc:CD196_2168 or cdf:CD630_00430 or cdf:CD630_22800 or cdf:CD630_23260

3. Protein-N(pai)-phosphohistidine:N-Acetyl-D-galactosamine N(pai)-phosphotransferase, EC 2.7.1.69
   N-Acetyl-beta-D-galactosamine + Protein N-pros-phosphohistidine <-> N-Acetyl-D-galactosamine 6-phosphate + Protein histidine  (cytosol)
   Genes: stea:C0679_02715 or arf:AR1Y2_0555

4. CTP:D-Tagatose 6-phosphate 1-phosphotransferase, EC 2.7.1.11
   D-Tagatose 6-phosphate + CTP <-> CDP + H+ + D-Tagatose 1,6-biphosphate  (cytosol)
   Genes: pdc:CDIF630_03359 or cdf:CD630_33950

5. D-Tagatose 1,6-Bisphosphate D-Glyceraldehyde-3-Phosphate-Lyase (Glycerone-Phosphate-Forming), EC 4.1.2.40
   D-Tagatose 1,6-biphosphate <-> Glycerone-phosphate + Glyceraldehyde3-phosphate  (cytosol)
   Genes: cdc:CD196_2866 or cdc:CD196_3224 or lgo:JCM16774_0618

6. ITP:D-Tagatose 6-phosphate 1-phosphotransferase, EC 2.7.1.11
   ITP + D-Tagatose 6-phosphate <-> IDP + H+ + D-Tagatose 1,6-biphosphate  (cytosol)
   Genes: pdc:CDIF630_03359 or cdf:CD630_33950

7. UTP:D-Tagatose 6-phosphate 1-phosphotransferase, EC 2.7.1.11
   UTP + D-Tagatose 6-phosphate <-> UDP + H+ + D-Tagatose 1,6-biphosphate  (cytosol)
   Genes: pdc:CDIF630_03359 or cdf:CD630_33950

8. ATP:D-tagatose-6-phosphate 1-phosphotransferase, EC 2.7.1.11, 2.7.1.144, 2.7.1.56
   ATP + D-Tagatose 6-phosphate <-> ADP + H+ + D-Tagatose 1,6-biphosphate  (cytosol)
   Genes: pdc:CDIF630_03359 or cdc:CD196_3227 or cdf:CD630_33950 or cdf:CD630_31100

9. Stachyose Fructohydrolase, EC 3.2.1.26
   Stachyose + H2O <-> Manninotriose + D-Fructose  (cytosol)
   Genes: bcoh:BC6307_05690

10. Sucrose Alpha-Glucohydrolase, EC 3.2.1.10, 3.2.1.20, 3.2.1.26
   H2O + Sucrose <-> D-Fructose + ALPHA-D-GLUCOSE  (cytosol)
   Genes: bcoh:BC6307_05690 or bif:N288_07385 or cdc:CD196_0424

11. Raffinose Fructohydrolase, EC 3.2.1.26
   Melitose + H2O <-> Melibiose + D-Fructose  (cytosol)
   Genes: bcoh:BC6307_05690

12. UDPglucose:alpha-D-galactose-1-phosphate uridylyltransferase, EC 2.7.7.12
   D-Galactose 1-phosphate + UDP-glucose <-> UDP-galactose + Glucose-1-phosphate  (cytosol)
   Genes: cdc:CD196_1203

13. 4-epimerase, EC 5.1.3.2
   UDP-glucose <-> UDP-galactose  (cytosol)
   Genes: cdc:CD196_2555

Subsystem: Galactose metabolism